One subsystem of iBT721_v2 (areias03/tmCOM), a genome-scale metabolic model of an organism or community that the file does not name: 16 reactions.
The model file names no subsystems; reactions are grouped by the subsystem or pathway that their identifiers have in BiGG, VMH, KEGG or MetaCyc, so a group may be only a fragment of its pathway.

reaction | equation | compartment | EC | gene rule | PMID
Acetylornithine transaminase | N2 Acetyl L ornithine + 2 Oxoglutarate <=> L Glutamate + N Acetyl L glutamate 5 semialdehyde | cytosol | 2.6.1.11 | - | -
N-acetyl-g-glutamyl-phosphate reductase | Nicotinamide adenine dinucleotide phosphate + Phosphate + N Acetyl L glutamate 5 semialdehyde <=> H + N Acetyl L glutamyl 5 phosphate + Nicotinamide adenine dinucleotide phosphate reduced | cytosol | 1.2.1.38 | - | -
Glutamate 5-kinase | L Glutamate + ATP => L Glutamate 5 phosphate + ADP | cytosol | 2.7.2.11 | - | -
Glutamate-5-semialdehyde dehydrogenase | L Glutamate 5 phosphate + H + Nicotinamide adenine dinucleotide phosphate reduced => Nicotinamide adenine dinucleotide phosphate + L Glutamate 5 semialdehyde + Phosphate | cytosol | 1.2.1.41 | - | -
L-glutamate 5-semialdehyde dehydratase (spontaneous) | L Glutamate 5 semialdehyde <=> H + 1 Pyrroline 5 carboxylate + H2O | cytosol | - | - | -
1-pyrroline-5-carboxylate dehydrogenase | Nicotinamide adenine dinucleotide + 1 Pyrroline 5 carboxylate + 2 H2O => L Glutamate + H + Nicotinamide adenine dinucleotide reduced | cytosol | 1.2.1.88, 1.5.1.12 | - | -
Carbamoyl-phosphate synthase (glutamine-hydrolysing) | L Glutamine + 2 ATP + H2O + Bicarbonate => L Glutamate + 2 H + Phosphate + 2 ADP + Carbamoyl phosphate | cytosol | 6.3.5.5 | - | -
Ornithine carbamoyltransferase | L Ornithine + Carbamoyl phosphate <=> H + L Citrulline + Phosphate | cytosol | 2.1.3.3 | - | -
Argininosuccinate synthase | L Citrulline + ATP + L Aspartate => AMP + Diphosphate + N omega L Arginino succinate + H | cytosol | 6.3.4.5 | - | -
Argininosuccinate lyase | N omega L Arginino succinate <=> Fumarate + L Arginine | cytosol | 4.3.2.1 | - | -
4-aminobutyrate transaminase | 2 Oxoglutarate + 4 Aminobutanoate => L Glutamate + Succinic semialdehyde | cytosol | 2.6.1.19 | - | -
Succinate-semialdehyde dehydrogenase (NADP) | Nicotinamide adenine dinucleotide phosphate + H2O + Succinic semialdehyde => 2 H + Nicotinamide adenine dinucleotide phosphate reduced + Succinate | cytosol | 1.2.1.16, 1.2.1.79 | - | -
Succinate-semialdehyde dehydrogenase (NAD) | Nicotinamide adenine dinucleotide + H2O + Succinic semialdehyde => 2 H + Nicotinamide adenine dinucleotide reduced + Succinate | cytosol | 1.2.1.16, 1.2.1.24 | - | -
Acetylornithine deacetylase | N2 Acetyl L ornithine + H2O => L Ornithine + Acetate | cytosol | 3.5.1.14, 3.5.1.16 | - | -
Acetylglutamate kinase | ATP + N Acetyl L glutamate => N Acetyl L glutamyl 5 phosphate + ADP | cytosol | 2.7.2.8 | - | -
Methylthioadenosine nucleosidase | H2O + 5 Methylthioadenosine => Adenine + 5 Methylthio D ribose | cytosol | 3.2.2.16, 3.2.2.9 | - | -

Subsystem: Arginine and proline metabolism